Cardiolipin Biosynthesis CL(i-12:0/i-15:0/i-24:0/18:2(9Z,11Z)) (SMP0052337, PW053245)

Organism: Homo sapiens
Category: Disease

Steps
1. NADH + Dihydroxyacetone phosphate + Hydrogen Ion => NAD + Glycerol 3-phosphate; enzyme: Glycerol-3-phosphate dehydrogenase [NAD(+)], cytoplasmic (GPD1)
2. Isododecanoyl-CoA + Glycerol 3-phosphate => Coenzyme A + LPA(i-12:0/0:0); enzyme: Glycerol-3-phosphate acyltransferase 1, mitochondrial (GPAM)
3. LPA(i-12:0/0:0) + Isopentadecanoyl-CoA => Coenzyme A + PA(i-12:0/i-15:0); enzyme: 1-acyl-sn-glycerol-3-phosphate acyltransferase epsilon (AGPAT5)
4. Cytidine triphosphate + PA(i-12:0/i-15:0) => Pyrophosphate + CDP-DG(i-12:0/i-15:0); enzyme: Phosphatidate cytidylyltransferase 2 (CDS2); EC 2.7.7.41
5. Glycerol 3-phosphate + CDP-DG(i-12:0/i-15:0) => PGP(i-12:0/i-15:0) + Cytidine monophosphate; enzyme: CDP-diacylglycerol--glycerol-3-phosphate 3-phosphatidyltransferase, mitochondrial (PGS1); EC 2.7.8.5
6. PGP(i-12:0/i-15:0) + Water => PG(i-12:0/i-15:0) + Phosphate; enzyme: Phosphatidylglycerophosphatase and protein-tyrosine phosphatase 1 (PTPMT1)
7. CDP-DG(i-24:0/18:2(9Z,11Z)) + PG(i-12:0/i-15:0) => Cytidine monophosphate + CL(i-12:0/i-15:0/i-24:0/18:2(9Z,11Z)); enzyme: Cardiolipin synthase (CRLS1)

Linked pathways
Glycolysis via Dihydroxyacetone phosphate

Proteins
Phosphatidate cytidylyltransferase 2 (CDS2, O95674); Cardiolipin synthase (CRLS1, Q9UJA2); CDP-diacylglycerol--glycerol-3-phosphate 3-phosphatidyltransferase, mitochondrial (PGS1, Q32NB8); Glycerol-3-phosphate acyltransferase 1, mitochondrial (GPAM, Q9HCL2); Glycerol-3-phosphate dehydrogenase [NAD(+)], cytoplasmic (GPD1, P21695); Phosphatidylglycerophosphatase and protein-tyrosine phosphatase 1 (PTPMT1, Q8WUK0); 1-acyl-sn-glycerol-3-phosphate acyltransferase epsilon (AGPAT5, Q9NUQ2)

Metabolites
CDP-DG(i-12:0/i-15:0); CDP-DG(i-24:0/18:2(9Z,11Z)); CL(i-12:0/i-15:0/i-24:0/18:2(9Z,11Z)); Coenzyme A; Cytidine monophosphate; Cytidine triphosphate; Dihydroxyacetone phosphate; Glycerol 3-phosphate; Hydrogen Ion; Isododecanoyl-CoA; Isopentadecanoyl-CoA; LPA(i-12:0/0:0); NAD; NADH; PA(i-12:0/i-15:0); PG(i-12:0/i-15:0); PGP(i-12:0/i-15:0); Phosphate; Pyrophosphate; Water

Summary
Cardiolipin (CL) is an important component of the inner mitochondrial membrane where it constitutes about 20% of the total lipid composition. It is essential for the optimal function of numerous enzymes that are involved in mitochondrial energy metabolism. (Wikipedia) Cardiolipin biosynthesis occurs mainly in the mitochondria, but there also exists an alternative synthesis route for CDP-diacylglycerol that takes place in the endoplasmic reticulum. This second route may supplement this pathway. All membrane-localized enzymes are coloured dark green in the image. First, dihydroxyacetone phosphate (or glycerone phosphate) from glycolysis is used by the cytosolic enzyme glycerol-3-phosphate dehydrogenase [NAD(+)] to synthesize sn-glycerol 3-phosphate. Second, the mitochondrial outer membrane enzyme glycerol-3-phosphate acyltransferase esterifies an acyl-group to the sn-1 position of sn-glycerol 3-phosphate to form 1-acyl-sn-glycerol 3-phosphate (lysophosphatidic acid or LPA). Third, the enzyme 1-acyl-sn-glycerol-3-phosphate acyltransferase converts LPA into phosphatidic acid (PA or 1,2-diacyl-sn-glycerol 3-phosphate) by esterifying an acyl-group to the sn-2 position of the glycerol backbone. PA is then transferred to the inner mitochondrial membrane to continue cardiolipin synthesis. Fourth, magnesium-dependent phosphatidate cytidylyltransferase catalyzes the conversion of PA into CDP-diacylglycerol. Fifth, CDP-diacylglycerol--glycerol-3-phosphate 3-phosphatidyltransferase synthesizes phosphatidylglycerophosphate (PGP). Sixth, phosphatidylglycerophosphatase and protein-tyrosine phosphatase dephosphorylates PGP to form phosphatidylglycerol (PG). Last, cardiolipin synthase catalyzes the synthesis of cardiolipin by transferring a phosphatidyl group from a second CDP-diacylglycerol to PG. It requires a divalent metal cation cofactor. Newly synthesized cardiolipins undergo remodeling, a process carried out by the enzyme tafazzin. A mutated tafazzin gene disrupts this post-synthetic remodeling and causes Barth syndrome (BTHS), an X-linked human disease (PMID: 16973164). BTHS patients seem to lack acyl specificity and consequently, many potential cardiolipin species can exist (PMID: 16226238).

References
PMID 16678169, PMID 21173190, PMID 22409430, PMID 18238778, PMID 16460752, PMID 24549054, PMID 7772607, PMID 14702039, PMID 17974005